One subsystem of AGORA2 Escherichia coli FRIK1996, a genome-scale metabolic model of Escherichia coli FRIK1996, version 2.01: 87 reactions and 73 genes.

1. 2,3-Cyclic UMP 3-nucleotidohydrolase, EC 3.1.4.16
   2,3-cyclic UMP(1-) + H2O => 3-UMP(2-) + H+  (cytosol)
   Genes: ECFRIK1996_RS00705

2. 2,3-Cyclic CMP 3-nucleotidohydrolase, EC 3.1.4.16
   2,3-Cyclic CMP + H2O => 3-cmp + H+  (cytosol)
   Genes: ECFRIK1996_RS00705

3. 2,3-Cyclic AMP 3-nucleotidohydrolase, EC 3.1.4.16
   2,3-Cyclic AMP + H2O => 3-AMP(2-) + H+  (cytosol)
   Genes: ECFRIK1996_RS00705

4. 2,3-Cyclic GMP 3-nucleotidohydrolase, EC 3.1.4.16
   2,3-Cyclic GMP + H2O => 3-GMP + H+  (cytosol)
   Genes: ECFRIK1996_RS00705

5. Adenylate Kinase, EC 2.7.4.3
   AMP + ATP <=> 2 ADP  (cytosol)
   Genes: 1005475.3.772_17.peg

6. Adentylate Kinase (GTP), EC 2.7.4.10, 2.7.4.4
   AMP + GTP <=> ADP + GDP  (cytosol)
   Genes: 1005475.3.772_17.peg

7. Adenylate Cyclase, EC 4.6.1.1
   ATP => 3,5-cyclic AMP(1-) + Diphosphate  (cytosol)
   Genes: (ECFRIK1996_RS02810 or WP_000281680.1 or ECFRIK1996_RS06685) or (ECFRIK1996_RS02810 or WP_000281680.1 or ECFRIK1996_RS06685)

8. 3, 5-Cyclic-Nucleotide Phosphodiesterase, EC 3.1.4.17, 3.1.4.53
   3,5-cyclic AMP(1-) + H2O => AMP + H+  (cytosol)
   Genes: ECFRIK1996_RS06765

9. ADPribose Diphosphatase, EC 3.6.1.13
   ADPribose + H2O => AMP + 2 H+ + alpha-D-Ribose 5-phosphate  (cytosol)
   Genes: WP_000917117.1 or ECFRIK1996_RS06755

10. AMP nucleosidase, EC 3.2.2.4
   AMP + H2O => Adenine + alpha-D-Ribose 5-phosphate  (cytosol)
   Genes: ECFRIK1996_RS12315 or WP_001060244.1

11. adenine deaminase, EC 3.5.4.2
   Adenine + H2O + H+ => Hypoxanthine + Ammonium  (cytosol)
   Genes: ECFRIK1996_RS03465 or WP_001065705.1

12. hypoxanthine dehydrogenase, EC 1.17.1.4
   H2O + Hypoxanthine + NAD+ => H+ + NADH + Xanthine  (cytosol)
   Genes: ECFRIK1996_RS22730 or ECFRIK1996_RS07570 or ECFRIK1996_RS07565 or ECFRIK1996_RS07560

13. Purine-Nucleoside Phosphorylase (Xanthosine), EC 2.4.2.-, 2.4.2.1
   phosphate + xanthosine <=> alpha-D-Ribose 1-phosphate + Xanthine  (cytosol)
   Genes: ECFRIK1996_RS24360 or WP_000224877.1

14. Purine-Nucleoside Phosphorylase (Adenosine), EC 2.4.2.1
   Adenosine + phosphate <=> Adenine + alpha-D-Ribose 1-phosphate  (cytosol)
   Genes: ECFRIK1996_RS24360 or WP_000224877.1

15. Ap4A hydrolase, EC 3.6.1.41
   P(1),P(4)-bis(5-adenosyl) tetraphosphate(4-) + H2O => 2 ADP + 2 H+  (cytosol)
   Genes: ECFRIK1996_RS24035

16. 3, 5-Bisphosphate Nucleotidase, EC 3.1.3.7, 3.1.3.97
   H2O + adenosine 3,5-bismonophosphate(4-) => AMP + phosphate  (cytosol)
   Genes: ECFRIK1996_RS00700

17. 3,5-Cyclic-nucleotide 5-nucleotidohydrolase
   3,5-Cyclic nucleotide + H2O <=> Nucleoside 5-phosphate  (cytosol)
   Genes: ECFRIK1996_RS06765

18. ATPcytidine 5-Phosphotransferase, EC 2.7.1.213, 2.7.1.48
   ATP + Cytidine => ADP + CMP + H+  (cytosol)
   Genes: ECFRIK1996_RS11665 or WP_001295424.1 or (WP_000808390.1 or ECFRIK1996_RS07940)

19. cytidine kinase (GTP), EC 2.7.1.213, 2.7.1.48
   Cytidine + GTP => CMP + GDP + H+  (cytosol)
   Genes: ECFRIK1996_RS11665 or WP_001295424.1 or (ECFRIK1996_RS07940 or WP_000808390.1)

20. Cytidylate Kinase (CMP), EC 2.7.4.14, 2.7.4.25
   ATP + CMP <=> ADP + CDP  (cytosol)
   Genes: WP_000125016.1 or ECFRIK1996_RS19295

21. adenylate kinase (CTP)
   AMP + CTP <=> ADP + CDP  (cytosol)
   Genes: 1005475.3.772_17.peg

22. Nucleoside-Diphosphate Kinase (ATP:CDP), EC 2.7.4.6
   ATP + CDP <=> ADP + CTP  (cytosol)
   Genes: ECFRIK1996_RS09235 or WP_000963837.1

23. dCTP deaminase, EC 3.5.4.13
   CTP + H2O + H+ => Ammonium + UTP  (cytosol)
   Genes: ECFRIK1996_RS11670 or WP_001234777.1

24. CTP Synthase (NH3), EC 6.3.4.2
   ATP + Ammonium + UTP => ADP + CTP + 2 H+ + phosphate  (cytosol)
   Genes: ECFRIK1996_RS08055 or (WP_000207678.1 or ECFRIK1996_RS06105)

25. ribonucleoside-triphosphate reductase (CTP), EC 1.17.4.2
   CTP + Reduced thioredoxin => dCTP + H2O + Oxidized thioredoxin  (cytosol)
   Genes: ECFRIK1996_RS00590

26. adenylate kinase (dCTP)
   AMP + dCTP <=> ADP + dCDP  (cytosol)
   Genes: 1005475.3.772_17.peg

27. Cytidylate Kinase (dCMP), EC 2.7.4.13, 2.7.4.14, 2.7.4.25
   ATP + dCMP <=> ADP + dCDP  (cytosol)
   Genes: WP_000125016.1 or ECFRIK1996_RS19295

28. Nucleoside-Diphosphate Kinase (ATP:dCDP), EC 2.7.4.6
   ATP + dCDP <=> ADP + dCTP  (cytosol)
   Genes: ECFRIK1996_RS09235 or WP_000963837.1

29. dCTP deaminase, EC 3.5.4.13
   dCTP + H2O + H+ => dUTP + Ammonium  (cytosol)
   Genes: ECFRIK1996_RS11670 or WP_001234777.1

30. adenylate kinase (dUTP)
   AMP + dUTP <=> ADP + dUDP  (cytosol)
   Genes: 1005475.3.772_17.peg

31. Nucleoside-Diphosphate Kinase (ATP:dUDP), EC 2.7.4.6
   ATP + dUDP <=> ADP + dUTP  (cytosol)
   Genes: ECFRIK1996_RS09235 or WP_000963837.1

32. ATP:dUMP Phosphotransferase, EC 3.2.1.18
   ATP + dUMP <=> ADP + dUDP  (cytosol)
   Genes: ECFRIK1996_RS01290 or WP_001301691.1 or ECFRIK1996_RS03780

33. UTPcytidine 5-phosphotransferase, EC 2.7.1.48
   Cytidine + UTP => CMP + H+ + UDP  (cytosol)
   Genes: ECFRIK1996_RS11665 or WP_001295424.1 or (ECFRIK1996_RS07940 or WP_000808390.1)

34. Nucleoside-Diphosphate Kinase (ATP:UDP), EC 2.7.4.6
   ATP + UDP <=> ADP + UTP  (cytosol)
   Genes: 1005475.3.3347_16.peg

35. ribonucleoside-triphosphate reductase (UTP), EC 1.17.4.2
   Reduced thioredoxin + UTP => dUTP + H2O + Oxidized thioredoxin  (cytosol)
   Genes: ECFRIK1996_RS00590

36. Uridine triphosphate:AMP phosphotransferase, EC 2.7.4.10
   AMP + UTP <=> ADP + UDP  (cytosol)
   Genes: 1005475.3.772_17.peg

37. Ribonucleoside-Diphosphate Reductase (CDP), EC 1.17.4.1
   CDP + Reduced thioredoxin => dCDP + H2O + Oxidized thioredoxin  (cytosol)
   Genes: ECFRIK1996_RS10515 or (ECFRIK1996_RS08580 and ECFRIK1996_RS08575 and ECFRIK1996_RS08585) or ECFRIK1996_RS10520

38. Deoxyguanylate Kinase (dGMP:ATP), EC 2.7.4.12, 2.7.4.13, 2.7.4.8
   ATP + dGMP <=> ADP + dGDP  (cytosol)
   Genes: (ECFRIK1996_RS03780 or WP_001301691.1 or ECFRIK1996_RS01290) or (ECFRIK1996_RS01290 or WP_001301691.1 or ECFRIK1996_RS03780)

39. adenylate kinase (dGTP)
   AMP + dGTP <=> ADP + dGDP  (cytosol)
   Genes: 1005475.3.772_17.peg

40. Nucleoside-Diphosphate Kinase (ATP:dGDP), EC 2.7.4.6
   ATP + dGDP <=> ADP + dGTP  (cytosol)
   Genes: ECFRIK1996_RS09235 or WP_000963837.1

41. Nucleoside triphosphate tripolyhydrolase, EC 3.1.5.1
   dGTP + H2O => Deoxyguanosine + triphosphate(5-)  (cytosol)
   Genes: WP_000057080.1

42. adenylate kinase (Inorganic triphosphate), EC 2.7.4.3
   AMP + triphosphate(5-) <=> ADP + Diphosphate  (cytosol)
   Genes: WP_001220233.1 or ECFRIK1996_RS21740

43. Deoxyuridine Kinase (ATP:Deoxyuridine), EC 2.7.1.145, 2.7.1.21
   ATP + Deoxyuridine => ADP + dUMP + H+  (cytosol)
   Genes: (ECFRIK1996_RS16550 or WP_000068079.1) or WP_001173673.1

44. Thymidylate Synthase, EC 2.1.1.45
   dUMP + 5,10-Methylenetetrahydrofolate => 7,8-Dihydrofolate + dTMP  (cytosol)
   Genes: 1005475.3.3661_20.peg

45. DTMP Kinase, EC 2.7.4.12, 2.7.4.13, 2.7.4.9
   ATP + dTMP => ADP + dTDP  (cytosol)
   Genes: ECFRIK1996_RS17865 or WP_001256997.1

46. adenylate kinase (dTTP)
   AMP + dTTP <=> ADP + dTDP  (cytosol)
   Genes: 1005475.3.772_17.peg

47. Nucleoside-Diphosphate Kinase (ATP:dTDP), EC 2.7.4.6
   ATP + dTDP <=> ADP + dTTP  (cytosol)
   Genes: ECFRIK1996_RS09235 or WP_000963837.1

48. Deoxyuridine Phosphorylase, EC 2.4.2.1, 2.4.2.2, 2.4.2.3, 2.4.2.4
   Deoxyuridine + phosphate <=> 2-Deoxy-D-ribose 1-phosphate + uracil  (cytosol)
   Genes: ECFRIK1996_RS24360 or WP_000224877.1

49. guanosine-5-triphosphate,3-diphosphate diphosphatase, EC 3.6.1.40
   Guanosine 3-diphosphate 5-triphosphate + H2O => H+ + phosphate + Guanosine 3,5-bis(diphosphate)  (cytosol)
   Genes: WP_001295254.1 or ECFRIK1996_RS02950

50. guanosine-3,5-bis(diphosphate) 3-diphosphatase, EC 3.1.7.2
   H2O + Guanosine 3,5-bis(diphosphate) => GDP + Diphosphate  (cytosol)
   Genes: ECFRIK1996_RS03770 or ECFRIK1996_RS08035

51. GTP:GTP guanylyltransferase
   2 GTP + H+ <=> Bis(5-guanosyl) tetraphosphate/GppppG + Diphosphate  (cytosol)
   Genes: WP_000746343.1

52. Inosine hydrolase, EC 3.2.2.8
   H2O + Inosine => Hypoxanthine + D-ribose  (cytosol)
   Genes: ECFRIK1996_RS10830 or ECFRIK1996_RS24140

53. Nucleoside-Diphosphate Kinase (ATP:GDP), EC 2.7.4.6
   ATP + GDP <=> ADP + GTP  (cytosol)
   Genes: ECFRIK1996_RS09235 or WP_000963837.1

54. Nucleoside-Diphosphate Kinase (ATP:DIDP), EC 2.7.4.6
   ATP + dIDP <=> ADP + dITP(4-)  (cytosol)
   Genes: WP_000963837.1

55. ATP:nucleoside-phosphate phosphotransferase
   ATP + Nucleoside phosphate <=> ADP + Nucleoside diphosphate  (cytosol)
   Genes: ECFRIK1996_RS03780 or WP_001301691.1 or ECFRIK1996_RS01290

56. 5-Nucleotidase (dAMP), EC 3.1.3.5, 3.1.3.89
   dAMP(2-) + H2O => 2-deoxyadenosine + phosphate  (cytosol)
   Genes: ECFRIK1996_RS21710

57. Deoxyadenosine Deaminase, EC 3.5.4.4
   2-deoxyadenosine + H2O + H+ => Deoxyinosine + Ammonium  (cytosol)
   Genes: ECFRIK1996_RS14390 or WP_000567512.1

58. 5-Nucleotidase (AMP), EC 3.1.3.5
   AMP + H2O => Adenosine + phosphate  (cytosol)
   Genes: ECFRIK1996_RS21710

59. Adenosine Kinase, EC 2.7.1.20, 2.7.1.74
   Adenosine + ATP => ADP + AMP + H+  (cytosol)
   Genes: ECFRIK1996_RS23785 or WP_001269520.1

60. 5-Nucleotidase (dGMP), EC 3.1.3.5, 3.1.3.89
   dGMP + H2O => Deoxyguanosine + phosphate  (cytosol)
   Genes: ECFRIK1996_RS21710

61. 3, 5-Cyclic-Nucleotide Phosphodiesterase, EC 3.1.4.17, 3.1.4.35
   3,5-cyclic GMP(1-) + H2O => GMP + H+  (cytosol)
   Genes: ECFRIK1996_RS06765

62. Guanylate Kinase (GMP:ATP), EC 2.7.4.8
   ATP + GMP <=> ADP + GDP  (cytosol)
   Genes: (ECFRIK1996_RS01290 or WP_001301691.1 or ECFRIK1996_RS03780) or (ECFRIK1996_RS01290 or WP_001301691.1 or ECFRIK1996_RS03780)

63. guanylate kinase (GMPdATP), EC 2.7.4.8
   dATP + GMP <=> dADP + GDP  (cytosol)
   Genes: ECFRIK1996_RS03780 or ECFRIK1996_RS01290 or WP_001301691.1

64. adenylate kinase (dATP)
   AMP + dATP <=> ADP + dADP  (cytosol)
   Genes: 1005475.3.772_17.peg

65. Nucleoside-Diphosphate Kinase (ATP:dADP), EC 2.7.4.6
   ATP + dADP <=> ADP + dATP  (cytosol)
   Genes: ECFRIK1996_RS09235 or WP_000963837.1

66. ATP:AMP Phosphotransferase Ec:2.7.4.11
   ATP + dAMP(2-) <=> ADP + dADP  (cytosol)
   Genes: ECFRIK1996_RS21740 or WP_001220233.1

67. GMP Reductase, EC 1.7.1.7
   GMP + 2 H+ + NADPH => IMP + NADP+ + Ammonium  (cytosol)
   Genes: 1005475.3.333.peg

68. Adenylosuccinate Synthase, EC 6.3.4.4
   L-aspartate + GTP + IMP => N6-(1,2-Dicarboxyethyl)-AMP + GDP + 2 H+ + phosphate  (cytosol)
   Genes: 1005475.3.5146.peg

69. IMP Dehydrogenase, EC 1.1.1.205
   H2O + IMP + NAD+ => H+ + NADH + Xanthosine 5-phosphate  (cytosol)
   Genes: 1005475.3.3336_19.peg

70. GMP Synthase, EC 6.3.5.2
   ATP + L-glutamine + H2O + Xanthosine 5-phosphate => AMP + L-glutamate + GMP + 2 H+ + Diphosphate  (cytosol)
   Genes: 1005475.3.3337_17.peg

71. 5-Nucleotidase (GMP), EC 3.1.3.5
   GMP + H2O => Guanosine + phosphate  (cytosol)
   Genes: ECFRIK1996_RS21710

72. Guanosine ribohydrolase, EC 3.2.2.1
   Guanosine + H2O => Guanine + D-ribose  (cytosol)
   Genes: ECFRIK1996_RS10830 or ECFRIK1996_RS24140

73. guanosine kinase, EC 2.7.1.73
   ATP + Guanosine => ADP + GMP + H+  (cytosol)
   Genes: ECFRIK1996_RS21725

74. Guanosine Aminohydrolase, EC 3.5.4.15
   Guanosine + H2O + H+ <=> Ammonium + xanthosine  (cytosol)
   Genes: ECFRIK1996_RS11880

75. Xanthosine hydrolase, EC 3.2.2.8
   H2O + xanthosine => D-ribose + Xanthine  (cytosol)
   Genes: ECFRIK1996_RS10830 or ECFRIK1996_RS24140

76. 5-Nucleotidase (XMP), EC 3.1.3.5
   H2O + Xanthosine 5-phosphate => phosphate + xanthosine  (cytosol)
   Genes: ECFRIK1996_RS21710

77. Ribonucleoside-Diphosphate Reductase (ADP), EC 1.17.4.1
   ADP + Reduced thioredoxin => dADP + H2O + Oxidized thioredoxin  (cytosol)
   Genes: ECFRIK1996_RS10515 or (ECFRIK1996_RS08585 and ECFRIK1996_RS08575 and ECFRIK1996_RS08580) or ECFRIK1996_RS10520

78. Ribonucleoside-Diphosphate Reductase (GDP), EC 1.17.4.1
   GDP + Reduced thioredoxin => dGDP + H2O + Oxidized thioredoxin  (cytosol)
   Genes: ECFRIK1996_RS10515 or (ECFRIK1996_RS08580 and ECFRIK1996_RS08575 and ECFRIK1996_RS08585) or ECFRIK1996_RS10520

79. Ribonucleoside-Diphosphate Reductase (UDP), EC 1.17.4.1
   Reduced thioredoxin + UDP => dUDP + H2O + Oxidized thioredoxin  (cytosol)
   Genes: ECFRIK1996_RS10515 or (ECFRIK1996_RS08580 and ECFRIK1996_RS08575 and ECFRIK1996_RS08585) or ECFRIK1996_RS10520

80. ribonucleoside-triphosphate reductase (ATP), EC 1.17.4.2
   ATP + Reduced thioredoxin => dATP + H2O + Oxidized thioredoxin  (cytosol)
   Genes: ECFRIK1996_RS00590

81. ribonucleoside-triphosphate reductase (GTP), EC 1.17.4.2
   GTP + Reduced thioredoxin => dGTP + H2O + Oxidized thioredoxin  (cytosol)
   Genes: ECFRIK1996_RS00590

82. Sulfate Adenylyltransferase, EC 2.7.7.4
   ATP + H+ + sulfate => 5-adenylyl sulfate(2-) + Diphosphate  (cytosol)
   Genes: 1005475.3.3577_9.peg or 1005475.3.3578_10.peg

83. Adenylyl-Sulfate Kinase, EC 2.7.1.25
   5-adenylyl sulfate(2-) + ATP => ADP + H+ + Phosphoadenosine phosphosulfate  (cytosol)
   Genes: 1005475.3.3576.peg

84. Thymidine Kinase (ATP:Thymidine), EC 2.7.1.145, 2.7.1.21
   ATP + Thymidine => ADP + dTMP + H+  (cytosol)
   Genes: (WP_000068079.1 or ECFRIK1996_RS16550) or WP_001173673.1

85. UMP Kinase, EC 2.7.4.14, 2.7.4.22, 2.7.4.4
   ATP + UMP <=> ADP + UDP  (cytosol)
   Genes: (WP_001220233.1 or ECFRIK1996_RS21740) or (ECFRIK1996_RS03780 or WP_001301691.1 or ECFRIK1996_RS01290)

86. ITPcytidine 5-phosphotransferase, EC 2.7.4.14
   Cytidine + ITP(3-) => CMP + H+ + IDP(3-)  (cytosol)
   Genes: (WP_000125016.1 or ECFRIK1996_RS19295) or (ECFRIK1996_RS07940 or WP_000808390.1)

87. Nucleoside-Diphosphate Kinase (ATP:IDP), EC 2.7.4.6
   ATP + IDP(3-) <=> ADP + ITP(3-)  (cytosol)
   Genes: ECFRIK1996_RS09235 or WP_000963837.1

Genes: ECFRIK1996_RS00705, ECFRIK1996_RS03465, WP_001065705.1, 1005475.3.772_17.peg, WP_001220233.1, ECFRIK1996_RS21740, ECFRIK1996_RS02810, WP_000281680.1, ECFRIK1996_RS06685, ECFRIK1996_RS23785, WP_001269520.1, WP_000917117.1, ECFRIK1996_RS06755, 1005475.3.3576.peg, 1005475.3.5146.peg, ECFRIK1996_RS12315, WP_001060244.1, ECFRIK1996_RS24035, ECFRIK1996_RS00700, ECFRIK1996_RS06765, ECFRIK1996_RS08055, WP_000207678.1, ECFRIK1996_RS06105, ECFRIK1996_RS11665, WP_001295424.1, WP_000808390.1, ECFRIK1996_RS07940, WP_000125016.1, ECFRIK1996_RS19295, ECFRIK1996_RS14390, WP_000567512.1, ECFRIK1996_RS11670, WP_001234777.1, ECFRIK1996_RS03780, WP_001301691.1, ECFRIK1996_RS01290, ECFRIK1996_RS17865, WP_001256997.1, ECFRIK1996_RS16550, WP_000068079.1, WP_001173673.1, ECFRIK1996_RS24360, WP_000224877.1, 1005475.3.333.peg, 1005475.3.3337_17.peg, ECFRIK1996_RS10830, ECFRIK1996_RS24140, ECFRIK1996_RS21725, WP_001295254.1, ECFRIK1996_RS02950, WP_000746343.1, ECFRIK1996_RS22730, ECFRIK1996_RS07570, ECFRIK1996_RS07565, ECFRIK1996_RS07560, 1005475.3.3336_19.peg, ECFRIK1996_RS09235, WP_000963837.1, 1005475.3.3347_16.peg, ECFRIK1996_RS21710, WP_000057080.1, ECFRIK1996_RS03770, ECFRIK1996_RS08035, ECFRIK1996_RS10515, ECFRIK1996_RS08585, ECFRIK1996_RS08575, ECFRIK1996_RS08580, ECFRIK1996_RS10520, ECFRIK1996_RS00590, 1005475.3.3577_9.peg, 1005475.3.3578_10.peg, 1005475.3.3661_20.peg, ECFRIK1996_RS11880

Subsystem: Nucleotide interconversion